One subsystem of Path2Models BMID000000140532, a genome-scale metabolic model of Beijerinckia indica subsp. indica (strain ATCC 9039 / DSM 1715 / NCIB 8712): 1 reaction and 1 gene.
The model assigns no subsystems; reactions are grouped by the KEGG pathway of their KEGG reaction, so a group may be only a fragment of its pathway. Arrows are two-way because the pipeline did not curate directions.

1. delta2-isopentenyl-diphosphate:tRNA isopentenyltransferase, EC 2.5.1.75, 2.5.1.8
   Dimethylallyl diphosphate + polynucleotide <=> diphosphate(3-) + tRNA containing 6-isopentenyladenosine  (intracellular)
   Genes: Bind_2853
   KEGG R01122

Subsystem: Zeatin biosynthesis